CHCC10675 (Chrats-Melkonian/mi_cheese): Oxidative Phosphorylation
Organism: an organism or community that the file does not name
19 reactions and 18 genes.
The model file names no subsystems; reactions are grouped by the subsystem or pathway that their identifiers have in BiGG, VMH, KEGG or MetaCyc, so a group may be only a fragment of its pathway.

1. ATP synthase (four protons for one ATP) (periplasm) (ATPS4rpp), EC 3.6.3.14
   ADP [cytosol] + Phosphate [cytosol] + 4 H+ [periplasm] → ATP [cytosol] + 3 H+ [cytosol] + H2O [cytosol]
   Genes: CHCC10675_ID_19_6

2. Calcium transport via ABC system (CA2abc), EC 3.6.3.8
   ATP [cytosol] + H2O [cytosol] + Calcium [extracellular space] → ADP [cytosol] + Calcium [cytosol] + H+ [cytosol] + Phosphate [cytosol]
   Genes: CHCC10675_ID_27_61 or CHCC10675_ID_28_53

3. Cytochrome oxidase bo3 (ubiquinol-8: 4 protons) (periplasm) (CYTBO3_4pp)
   4 H+ [cytosol] + 0.5 O2 [cytosol] + Ubiquinol-8 [cytosol] → H2O [cytosol] + Ubiquinone-8 [cytosol] + 4 H+ [periplasm]

4. Glycerol-3-phosphate dehydrogenase (ubiquinone-8) (G3PD5)
   Glycerol 3-phosphate + Ubiquinone-8 → Dihydroxyacetone phosphate + Ubiquinol-8  (cytosol)
   Genes: CHCC10675_ID_37_6

5. Glycerol-3-phosphate dehydrogenase (demethylmenaquinone-8) (G3PD7), EC 1.1.99.5
   2-Demethylmenaquinone 8 + Glycerol 3-phosphate → 2-Demethylmenaquinol 8 + Dihydroxyacetone phosphate  (cytosol)
   Genes: CHCC10675_ID_37_6

6. D-lactate dehydrogenase (LDH_D2)
   D-Lactate + Ubiquinone-8 → Pyruvate + Ubiquinol-8  (cytosol)
   Genes: CHCC10675_ID_20_11

7. Pyruvate oxidase (POX)
   H2O + Pyruvate + Ubiquinone-8 → Acetate + CO2 + Ubiquinol-8  (cytosol)
   Genes: CHCC10675_ID_22_124

8. L-Lactate dehydrogenase (ubiquinone) (L_LACD2), EC 1.1.2.3
   L-Lactate + Ubiquinone-8 → Pyruvate + Ubiquinol-8  (cytosol)
   Genes: CHCC10675_ID_56_7 and CHCC10675_ID_56_8 and CHCC10675_ID_56_9

9. NADH dehydrogenase (ubiquinone-8 ) (NADH5)
   H+ + NADH + Ubiquinone-8 → NAD+ + Ubiquinol-8  (cytosol)
   Genes: CHCC10675_ID_40_23

10. NADH dehydrogenase (demethylmenaquinone-8 & 2.8 protons) (NADH8), EC 1.6.5.3
   2-Demethylmenaquinone 8 [cytosol] + 3.8 H+ [cytosol] + NADH [cytosol] → 2-Demethylmenaquinol 8 [cytosol] + NAD+ [cytosol] + 2.8 H+ [extracellular space]
   Genes: CHCC10675_ID_40_23

11. NADH dehydrogenase (demethylmenaquinone-8 & 0 protons) (NADH9)
   2-Demethylmenaquinone 8 + H+ + NADH → 2-Demethylmenaquinol 8 + NAD+  (cytosol)
   Genes: CHCC10675_ID_40_23

12. NADPH Quinone Reductase (Ubiquinone-8) (NADPHQR2)
   H+ + NADPH + Ubiquinone-8 → NADP+ + Ubiquinol-8  (cytosol)
   Genes: CHCC10675_ID_32_212

13. Nitrite Reductase (NADH) (NTRIR2x), EC 1.7.1.4
   5 H+ + 3 NADH + Nitrite → 2 H2O + 3 NAD+ + Ammonium  (cytosol)
   Genes: CHCC10675_ID_38_17

14. Thioredoxin reductase (NADPH) (TRDR), EC 1.8.1.9
   H+ + NADPH + Oxidized thioredoxin → NADP+ + Reduced thioredoxin  (cytosol)
   Genes: CHCC10675_ID_10_17 or CHCC10675_ID_16_31 or CHCC10675_ID_29_56 or CHCC10675_ID_29_59 or CHCC10675_ID_2_19

15. Cytochrome oxidase bd (menaquinol-8: 2 protons) (periplasm) (CYTBD2pp)
   2 H+ [cytosol] + Menaquinol 8 [cytosol] + 0.5 O2 [cytosol] → H2O [cytosol] + Menaquinone 8 [cytosol] + 2 H+ [periplasm]
   Genes: CHCC10675_ID_31_17

16. Glycerol-3-phosphate dehydrogenase (menaquinone-8) (G3PD6)
   Glycerol 3-phosphate + Menaquinone 8 → Dihydroxyacetone phosphate + Menaquinol 8  (cytosol)
   Genes: CHCC10675_ID_37_6

17. L-Lactate dehydrogenase (menaquinone) (L_LACD3), EC 1.1.2.3
   L-Lactate + Menaquinone 8 → Menaquinol 8 + Pyruvate  (cytosol)
   Genes: CHCC10675_ID_56_7 and CHCC10675_ID_56_8 and CHCC10675_ID_56_9

18. NADH dehydrogenase (menaquinone-8 & 0 protons) (NADH10)
   H+ + Menaquinone 8 + NADH → Menaquinol 8 + NAD+  (cytosol)
   Genes: CHCC10675_ID_40_23

19. NADH dehydrogenase (menaquinone-8 & 2 protons) (NADH7), EC 1.6.5.3
   3 H+ [cytosol] + Menaquinone 8 [cytosol] + NADH [cytosol] → Menaquinol 8 [cytosol] + NAD+ [cytosol] + 2 H+ [extracellular space]
   Genes: CHCC10675_ID_40_23